Inositol phosphate metabolism in Shewanella baltica
Subsystem of Shewanella_baltica_S4_bc04_testmultiplegenomes (TheMEMOLab/SalmonMicrobialGenomeAtlas_SMGA), a genome-scale metabolic model of Shewanella baltica. It holds 3 reactions and 1 gene.

- H2O + 1D-myo-inositol 1-phosphate(2-) => myo-inositol + phosphate in the cytosol. Myo-Inositol 1-Phosphatase (EC 3.1.3.25), encoded by Shewanella_baltica_S4_bc04__testmultiplegenomes.RAST.CDS.2682.
- H2O + 1D-myo-inositol 3-phosphate(2-) => myo-inositol + phosphate in the cytosol. Myo-Inositol 3-Phosphatase (EC 3.1.3.25), encoded by Shewanella_baltica_S4_bc04__testmultiplegenomes.RAST.CDS.2682.
- H2O + 1D-myo-inositol 4-phosphate(2-) => myo-inositol + phosphate in the cytosol. Myo-Inositol 4-Phosphatase (EC 3.1.3.25), encoded by Shewanella_baltica_S4_bc04__testmultiplegenomes.RAST.CDS.2682.